Lysine degradation in [Clostridium] sp. CAG:217 / Clostridiales bacterium CIM:MAG 317 1 (metagenomic species pangenome msp_0285)
Subsystem of Gut microbiome atlas model msp_0285, a genome-scale metabolic model of [Clostridium] sp. CAG:217 / Clostridiales bacterium CIM:MAG 317 1 (metagenomic species pangenome msp_0285). It holds 5 reactions.
The model file names no subsystems; reactions are grouped by the subsystem or pathway that their identifiers have in BiGG, VMH, KEGG or MetaCyc, so a group may be only a fragment of its pathway.

1. L-Lysine carboxy-lyase, EC 4.1.1.18
   L-Lysine + H+ => CO2 + Cadaverine  (cytosol)

2. D-2,6-Diaminohexanoic acid 5,6-aminomutase, EC 5.4.3.4
   D-Lysine <=> 2,5-Diaminohexanoate  (cytosol)

3. 4-Trimethylammoniobutanal:NAD+ 1-oxidoreductase, EC 1.2.1.3, 1.2.1.47
   H2O + NAD + 4-Trimethylammoniobutanal => NADH + 2 H+ + gamma-butyrobetaine  (cytosol)

4. 5,10-Methylenetetrahydrofolate:glycine hydroxymethyltransferase, EC 2.1.2.1, 4.1.2.-
   Glycine + 4-Trimethylammoniobutanal <=> 3-Hydroxy-N6,N6,N6-trimethyl-L-lysine  (cytosol)

5. D-Lysine:2-oxocarboxylate aminotransferase, EC 2.6.1.21
   D-Lysine + 2-Oxo acid <=> H+ + 2-Oxo-6-aminocaproate + D-Amino acid  (cytosol)